One subsystem of output_pathwaytools_ec042 (PaulineGHG/aucomana), a genome-scale metabolic model of an organism or community that the file does not name: 3 reactions and 2 genes.

- a β-D-glucuronoside + H2O -> D-glucopyranuronate + an alcohol in the cytosol. beta-glucuronidase, encoded by EC042_1785.
- D-glucopyranuronate <-> aldehydo-D-glucuronate in the cytosol. RXN-14693, no gene assigned.
- aldehydo-D-glucuronate <-> D-fructuronate in the cytosol. uronate isomerase, encoded by EC042_3386.

Subsystem: beta-D-glucuronide and D-glucuronate degradation